Vitamins and Cofactor Biosynthesis in an organism or community that the file does not name
Subsystem of bin_16_metaspades (gzampieri/coco_paper), a genome-scale metabolic model of an organism or community that the file does not name. It holds 3 reactions and 2 genes.
The model file names no subsystems; reactions are grouped by the subsystem or pathway that their identifiers have in BiGG, VMH, KEGG or MetaCyc, so a group may be only a fragment of its pathway.

1. Hydroxymethylpyrimidine kinase (GTP) (HMPK4)
   4-Amino-5-hydroxymethyl-2-methylpyrimidine + GTP -> 4-Amino-2-methyl-5-phosphomethylpyrimidine + GDP + H+  (cytosol)

2. 2C-methyl-D-erythritol 2,4 cyclodiphosphate dehydratase (MECDPDH4)
   2-C-methyl-D-erythritol 2,4-cyclodiphosphate + H+ + Ferredoxin (reduced form 4:2) -> 1-hydroxy-2-methyl-2-(E)-butenyl 4-diphosphate + H2O + Ferredoxin (oxidized form 4:2)  (cytosol)
   Genes: bin_16_metaspades__28_1

3. Phosphopantothenate-cysteine ligase (PPNCL), EC 6.3.2.5
   D-4'-Phosphopantothenate + CTP + L-Cysteine -> N-((R)-4-Phosphopantothenoyl)-L-cysteine + CDP + H+ + Phosphate  (cytosol)
   Genes: bin_16_metaspades__1_60